Biosynthesis of secondary metabolites - Dolichospermum compactum (part 1 of 2)
KEGG pathway dcm01110
Organism: Dolichospermum compactum (Prokaryotes > Bacteria > Cyanobacteriota > Dolichospermum)
Derived from the reference map by orthology, which does not show that the pathway is active here.
Only part of this genome's gene assignments is listed here.
Class: Pathway map

Lycopene biosynthesis, geranylgeranyl-PP => lycopene (module M00097, complete in this genome):
(1) Geranylgeranyl diphosphate <=> Prephytoene diphosphate. 2 Geranylgeranyl diphosphate <=> Diphosphate + Prephytoene diphosphate (R02065, EC 2.5.1.32). Catalysed by 15-cis-phytoene synthase: NIES806_10710.
(2) Prephytoene diphosphate <=> 15-cis-Phytoene. Prephytoene diphosphate <=> Diphosphate + 15-cis-Phytoene (R04218, EC 2.5.1.32). Catalysed by 15-cis-phytoene synthase: NIES806_10710.
(3) 15-cis-Phytoene <=> 15,9'-dicis-Phytofluene. 15-cis-Phytoene + Plastoquinone <=> 15,9'-dicis-Phytofluene + Plastoquinol (R09653, EC 1.3.5.5). Catalysed by 15-cis-phytoene desaturase: NIES806_10720.
(4) 15,9'-dicis-Phytofluene <=> 9,15,9'-tricis-zeta-Carotene. 15,9'-dicis-Phytofluene + Plastoquinone <=> 9,15,9'-tricis-zeta-Carotene + Plastoquinol (R09654, EC 1.3.5.5). Catalysed by 15-cis-phytoene desaturase: NIES806_10720.
(5) 9,15,9'-tricis-zeta-Carotene <=> 9,9'-dicis-zeta-Carotene (R09655, EC 5.2.1.12). Catalysed by zeta-carotene isomerase: NIES806_23360.
(6) 9,9'-dicis-zeta-Carotene <=> 7,9,9'-tricis-Neurosporene. 9,9'-dicis-zeta-Carotene + Quinone <=> 7,9,9'-tricis-Neurosporene + Hydroquinone (R09656, EC 1.3.5.6). Catalysed by zeta-carotene desaturase: NIES806_24910.
(7) 7,9,9'-tricis-Neurosporene <=> 7,9,7',9'-tetracis-Lycopene. 7,9,9'-tricis-Neurosporene + Quinone <=> 7,9,7',9'-tetracis-Lycopene + Hydroquinone (R09658, EC 1.3.5.6). Catalysed by zeta-carotene desaturase: NIES806_24910.
(8) 7,9,7',9'-tetracis-Lycopene <=> Lycopene (R07512, EC 5.2.1.13). Catalysed by prolycopene isomerase: NIES806_26450.
(9) From the product of step 2: 15-cis-Phytoene <=> all-trans-Phytofluene. Reaction R09692.
(10) all-trans-Phytofluene <=> all-trans-zeta-Carotene. all-trans-Phytofluene + Acceptor <=> all-trans-zeta-Carotene + Reduced acceptor (R04787, EC 1.3.5.5). Catalysed by 15-cis-phytoene desaturase: NIES806_10720.
(11) all-trans-zeta-Carotene <=> all-trans-Neurosporene. all-trans-zeta-Carotene + Reduced acceptor + Oxygen <=> all-trans-Neurosporene + 2 H2O + Acceptor (R04798, EC 1.3.5.6). Catalysed by zeta-carotene desaturase: NIES806_24910.
(12) all-trans-Neurosporene <=> Lycopene. all-trans-Neurosporene + Reduced acceptor + Oxygen <=> Lycopene + Acceptor + 2 H2O (R04800, EC 1.3.5.6). Catalysed by zeta-carotene desaturase: NIES806_24910.

Heme biosynthesis, plants and bacteria, glutamate => heme (module M00121, complete in this genome):
(1) L-Glutamate <=> L-Glutamyl-tRNA(Glu). tRNA(Glu) + L-Glutamate + ATP <=> L-Glutamyl-tRNA(Glu) + Diphosphate + AMP (R05578, EC 6.1.1.17). Catalysed by glutamyl-tRNA synthetase: gltX (NIES806_44260).
(2) L-Glutamyl-tRNA(Glu) <=> (S)-4-Amino-5-oxopentanoate. L-Glutamyl-tRNA(Glu) + NADPH + H+ <=> (S)-4-Amino-5-oxopentanoate + tRNA(Glu) + NADP+ (R04109, EC 1.2.1.70). Catalysed by glutamyl-tRNA reductase: NIES806_21600.
(3) (S)-4-Amino-5-oxopentanoate <=> 5-Aminolevulinate. 5-Aminolevulinate <=> (S)-4-Amino-5-oxopentanoate (R02272, EC 5.4.3.8). Catalysed by glutamate-1-semialdehyde 2,1-aminomutase: NIES806_06500.
(4) 5-Aminolevulinate <=> Porphobilinogen. 2 5-Aminolevulinate <=> Porphobilinogen + 2 H2O (R00036, EC 4.2.1.24). Catalysed by porphobilinogen synthase: NIES806_05240, NIES806_10520.
(5) Porphobilinogen <=> Hydroxymethylbilane. 4 Porphobilinogen + H2O <=> Hydroxymethylbilane + 4 Ammonia (R00084, EC 2.5.1.61). Catalysed by hydroxymethylbilane synthase: NIES806_34820.
(6) Hydroxymethylbilane <=> Uroporphyrinogen III. Hydroxymethylbilane <=> Uroporphyrinogen III + H2O (R03165, EC 4.2.1.75). Catalysed by uroporphyrinogen III methyltransferase / synthase: NIES806_38990.
(7) Uroporphyrinogen III <=> Coproporphyrinogen III. Uroporphyrinogen III <=> Coproporphyrinogen III + 4 CO2 (R03197, EC 4.1.1.37). Catalysed by uroporphyrinogen decarboxylase: NIES806_31850.
(8) Coproporphyrinogen III <=> Protoporphyrinogen IX. Coproporphyrinogen III + Oxygen <=> Protoporphyrinogen IX + 2 CO2 + 2 H2O (R03220, EC 1.3.3.3). Catalysed by coproporphyrinogen III oxidase: NIES806_08700. Alternatively: Coproporphyrinogen III + 2 S-Adenosyl-L-methionine <=> Protoporphyrinogen IX + 2 CO2 + 2 L-Methionine + 2 5'-Deoxyadenosine (R06895, EC 1.3.98.3). Catalysed by oxygen-independent coproporphyrinogen III oxidase: NIES806_40110.
(9) Protoporphyrinogen IX => Protoporphyrin. Reaction R03222 or R09489 or R12605.
(10) Protoporphyrin <=> Heme. Protoporphyrin + Fe2+ <=> Heme + 2 H+ (R00310, EC 4.98.1.1). Catalysed by protoporphyrin/coproporphyrin ferrochelatase: NIES806_21920, NIES806_36810.

Phylloquinone biosynthesis, chorismate (+ phytyl-PP) => phylloquinol (module M00932, complete in this genome):
(1) Chorismate <=> Isochorismate (R01717, EC 5.4.4.2). Catalysed by menaquinone-specific isochorismate synthase: NIES806_31610.
(2) Isochorismate <=> 2-Succinyl-5-enolpyruvyl-6-hydroxy-3-cyclohexene-1-carboxylate. Isochorismate + 2-Oxoglutarate <=> 2-Succinyl-5-enolpyruvyl-6-hydroxy-3-cyclohexene-1-carboxylate + CO2 (R08165, EC 2.2.1.9). Catalysed by 2-succinyl-5-enolpyruvyl-6-hydroxy-3-cyclohexene-1-carboxylate synthase: NIES806_19640.
(3) 2-Succinyl-5-enolpyruvyl-6-hydroxy-3-cyclohexene-1-carboxylate <=> (1R,6R)-6-Hydroxy-2-succinylcyclohexa-2,4-diene-1-carboxylate. 2-Succinyl-5-enolpyruvyl-6-hydroxy-3-cyclohexene-1-carboxylate <=> (1R,6R)-6-Hydroxy-2-succinylcyclohexa-2,4-diene-1-carboxylate + Pyruvate (R08166, EC 4.2.99.20). Catalysed by 2-succinyl-6-hydroxy-2,4-cyclohexadiene-1-carboxylate synthase: NIES806_32130.
(4) (1R,6R)-6-Hydroxy-2-succinylcyclohexa-2,4-diene-1-carboxylate <=> 2-Succinylbenzoate. 2-Succinylbenzoate + H2O <=> (1R,6R)-6-Hydroxy-2-succinylcyclohexa-2,4-diene-1-carboxylate (R04031, EC 4.2.1.113). Catalysed by o-succinylbenzoate synthase: NIES806_31630.
(5) 2-Succinylbenzoate <=> 2-Succinylbenzoyl-CoA. ATP + 2-Succinylbenzoate + CoA <=> AMP + Diphosphate + 2-Succinylbenzoyl-CoA (R04030, EC 6.2.1.26). Catalysed by o-succinylbenzoate---CoA ligase: NIES806_31640.
(6) 2-Succinylbenzoyl-CoA <=> 1,4-Dihydroxy-2-naphthoyl-CoA. 2-Succinylbenzoyl-CoA <=> 1,4-Dihydroxy-2-naphthoyl-CoA + H2O (R07263, EC 4.1.3.36). Catalysed by naphthoate synthase: NIES806_10910.
(7) 1,4-Dihydroxy-2-naphthoyl-CoA <=> 1,4-Dihydroxy-2-naphthoate. 1,4-Dihydroxy-2-naphthoyl-CoA + H2O <=> 1,4-Dihydroxy-2-naphthoate + CoA (R07262, EC 3.1.2.28). Catalysed by 1,4-dihydroxy-2-naphthoyl-CoA hydrolase: NIES806_31650.
(8) 1,4-Dihydroxy-2-naphthoate => 2-Carboxy-1,4-naphthoquinone. Reaction R12254.
(9) 2-Carboxy-1,4-naphthoquinone + Phytyl diphosphate <=> 2-Phytyl-1,4-naphthoquinone. Phytyl diphosphate + 2-Carboxy-1,4-naphthoquinone <=> 2-Phytyl-1,4-naphthoquinone + Diphosphate + CO2 (R12255, EC 2.5.1.130). Catalysed by 2-carboxy-1,4-naphthoquinone phytyltransferase: NIES806_31620.
(10) 2-Phytyl-1,4-naphthoquinone <=> Demethylphylloquinol. 2-Phytyl-1,4-naphthoquinone + NADPH + H+ <=> Demethylphylloquinol + NADP+ (R11061, EC 1.6.5.12). Catalysed by demethylphylloquinone reductase: NIES806_23650.
(11) Demethylphylloquinol <=> Phylloquinol. Demethylphylloquinol + S-Adenosyl-L-methionine <=> Phylloquinol + S-Adenosyl-L-homocysteine (R04994, EC 2.1.1.329). Catalysed by demethylphylloquinol methyltransferase: NIES806_32770.

C5 isoprenoid biosynthesis, non-mevalonate pathway (module M00096, complete in this genome):
(1) D-Glyceraldehyde 3-phosphate + Pyruvate <=> 1-Deoxy-D-xylulose 5-phosphate. Pyruvate + D-Glyceraldehyde 3-phosphate <=> 1-Deoxy-D-xylulose 5-phosphate + CO2 (R05636, EC 2.2.1.7). Catalysed by 1-deoxy-D-xylulose-5-phosphate synthase: NIES806_27850.
(2) 1-Deoxy-D-xylulose 5-phosphate <=> 2-C-Methyl-D-erythritol 4-phosphate. 2-C-Methyl-D-erythritol 4-phosphate + NADP+ <=> 1-Deoxy-D-xylulose 5-phosphate + NADPH + H+ (R05688, EC 1.1.1.267). Catalysed by 1-deoxy-D-xylulose-5-phosphate reductoisomerase: NIES806_41820.
(3) 2-C-Methyl-D-erythritol 4-phosphate <=> 4-(Cytidine 5'-diphospho)-2-C-methyl-D-erythritol. 2-C-Methyl-D-erythritol 4-phosphate + CTP <=> 4-(Cytidine 5'-diphospho)-2-C-methyl-D-erythritol + Diphosphate (R05633, EC 2.7.7.60). Catalysed by 2-C-methyl-D-erythritol 4-phosphate cytidylyltransferase: NIES806_21440.
(4) 4-(Cytidine 5'-diphospho)-2-C-methyl-D-erythritol <=> 2-Phospho-4-(cytidine 5'-diphospho)-2-C-methyl-D-erythritol. 4-(Cytidine 5'-diphospho)-2-C-methyl-D-erythritol + ATP <=> 2-Phospho-4-(cytidine 5'-diphospho)-2-C-methyl-D-erythritol + ADP (R05634, EC 2.7.1.148). Catalysed by 4-diphosphocytidyl-2-C-methyl-D-erythritol kinase: NIES806_22260.
(5) 2-Phospho-4-(cytidine 5'-diphospho)-2-C-methyl-D-erythritol <=> 2-C-Methyl-D-erythritol 2,4-cyclodiphosphate. 2-Phospho-4-(cytidine 5'-diphospho)-2-C-methyl-D-erythritol <=> 2-C-Methyl-D-erythritol 2,4-cyclodiphosphate + CMP (R05637, EC 4.6.1.12). Catalysed by 2-C-methyl-D-erythritol 2,4-cyclodiphosphate synthase: NIES806_26800.
(6) 2-C-Methyl-D-erythritol 2,4-cyclodiphosphate <=> 1-Hydroxy-2-methyl-2-butenyl 4-diphosphate. 2-C-Methyl-D-erythritol 2,4-cyclodiphosphate + 2 Reduced ferredoxin <=> 1-Hydroxy-2-methyl-2-butenyl 4-diphosphate + H2O + 2 Oxidized ferredoxin (R08689, EC 1.17.7.1). Catalysed by (E)-4-hydroxy-3-methylbut-2-enyl-diphosphate synthase: NIES806_27670. Alternatively: 1-Hydroxy-2-methyl-2-butenyl 4-diphosphate + H2O + Oxidized flavodoxin <=> 2-C-Methyl-D-erythritol 2,4-cyclodiphosphate + Reduced flavodoxin (R10859, EC 1.17.7.3). Catalysed by (E)-4-hydroxy-3-methylbut-2-enyl-diphosphate synthase: NIES806_27670.
(7) 1-Hydroxy-2-methyl-2-butenyl 4-diphosphate <=> Isopentenyl diphosphate. 1-Hydroxy-2-methyl-2-butenyl 4-diphosphate + 2 Reduced ferredoxin + 2 H+ <=> Isopentenyl diphosphate + 2 Oxidized ferredoxin + H2O (R05884, EC 1.17.7.4). Catalysed by 4-hydroxy-3-methylbut-2-en-1-yl diphosphate reductase: NIES806_42050.
(8) Isopentenyl diphosphate <=> Dimethylallyl diphosphate (R01123, EC 5.3.3.2). Catalysed by isopentenyl-diphosphate Delta-isomerase: NIES806_01750.

Lysine biosynthesis, DAP aminotransferase pathway, aspartate => lysine (module M00527, complete in this genome):
(1) L-Aspartate <=> 4-Phospho-L-aspartate. ATP + L-Aspartate <=> ADP + 4-Phospho-L-aspartate (R00480, EC 2.7.2.4). Catalysed by aspartate kinase: NIES806_41690.
(2) 4-Phospho-L-aspartate <=> L-Aspartate 4-semialdehyde. L-Aspartate 4-semialdehyde + Orthophosphate + NADP+ <=> 4-Phospho-L-aspartate + NADPH + H+ (R02291, EC 1.2.1.11). Catalysed by aspartate-semialdehyde dehydrogenase: NIES806_13590.
(3) L-Aspartate 4-semialdehyde <=> (2S,4S)-4-Hydroxy-2,3,4,5-tetrahydrodipicolinate. L-Aspartate 4-semialdehyde + Pyruvate <=> (2S,4S)-4-Hydroxy-2,3,4,5-tetrahydrodipicolinate + H2O (R10147, EC 4.3.3.7). Catalysed by 4-hydroxy-tetrahydrodipicolinate synthase: NIES806_13600.
(4) (2S,4S)-4-Hydroxy-2,3,4,5-tetrahydrodipicolinate <=> 2,3,4,5-Tetrahydrodipicolinate. 2,3,4,5-Tetrahydrodipicolinate + NAD+ + H2O <=> (2S,4S)-4-Hydroxy-2,3,4,5-tetrahydrodipicolinate + NADH + H+ (R04198, EC 1.17.1.8). Catalysed by 4-hydroxy-tetrahydrodipicolinate reductase: NIES806_07670. Alternatively: 2,3,4,5-Tetrahydrodipicolinate + NADP+ + H2O <=> (2S,4S)-4-Hydroxy-2,3,4,5-tetrahydrodipicolinate + NADPH + H+ (R04199, EC 1.17.1.8). Catalysed by 4-hydroxy-tetrahydrodipicolinate reductase: NIES806_07670.
(5) 2,3,4,5-Tetrahydrodipicolinate <=> LL-2,6-Diaminoheptanedioate. LL-2,6-Diaminoheptanedioate + 2-Oxoglutarate <=> 2,3,4,5-Tetrahydrodipicolinate + L-Glutamate + H2O (R07613, EC 2.6.1.83). Catalysed by LL-diaminopimelate aminotransferase: NIES806_00720, NIES806_14720.
(6) LL-2,6-Diaminoheptanedioate <=> meso-2,6-Diaminoheptanedioate (R02735, EC 5.1.1.7). Catalysed by diaminopimelate epimerase: NIES806_20110.
(7) meso-2,6-Diaminoheptanedioate <=> L-Lysine. meso-2,6-Diaminoheptanedioate <=> L-Lysine + CO2 (R00451, EC 4.1.1.20). Catalysed by diaminopimelate decarboxylase: NIES806_14190.

Tryptophan biosynthesis, chorismate => tryptophan (module M00023, complete in this genome):
(1) Chorismate <=> Anthranilate. Chorismate + Ammonia <=> Anthranilate + Pyruvate + H2O (R00985, EC 4.1.3.27). Catalysed by anthranilate synthase component I: NIES806_38720; anthranilate synthase component II: NIES806_42000. Alternatively: Chorismate + L-Glutamine <=> Anthranilate + Pyruvate + L-Glutamate (R00986, EC 4.1.3.27). Catalysed by anthranilate synthase component I: NIES806_38720; anthranilate synthase component II: NIES806_42000.
(2) Anthranilate <=> N-(5-Phospho-D-ribosyl)anthranilate. N-(5-Phospho-D-ribosyl)anthranilate + Diphosphate <=> Anthranilate + 5-Phospho-alpha-D-ribose 1-diphosphate (R01073, EC 2.4.2.18). Catalysed by anthranilate phosphoribosyltransferase: NIES806_03210.
(3) N-(5-Phospho-D-ribosyl)anthranilate <=> 1-(2-Carboxyphenylamino)-1-deoxy-D-ribulose 5-phosphate (R03509, EC 5.3.1.24). Catalysed by phosphoribosylanthranilate isomerase: NIES806_40160.
(4) 1-(2-Carboxyphenylamino)-1-deoxy-D-ribulose 5-phosphate <=> Indoleglycerol phosphate. 1-(2-Carboxyphenylamino)-1-deoxy-D-ribulose 5-phosphate <=> Indoleglycerol phosphate + CO2 + H2O (R03508, EC 4.1.1.48). Catalysed by indole-3-glycerol phosphate synthase: NIES806_20800, NIES806_22300.
(5) Indoleglycerol phosphate <=> L-Tryptophan. L-Serine + Indoleglycerol phosphate <=> L-Tryptophan + D-Glyceraldehyde 3-phosphate + H2O (R02722, EC 4.2.1.20). Catalysed by tryptophan synthase alpha chain: NIES806_05500; tryptophan synthase beta chain: NIES806_06230.

Threonine biosynthesis, aspartate => homoserine => threonine (module M00018, complete in this genome):
(1) L-Aspartate <=> 4-Phospho-L-aspartate. Reaction R00480 (NIES806_41690), as in step 1 of module M00527.
(2) 4-Phospho-L-aspartate <=> L-Aspartate 4-semialdehyde. Reaction R02291 (NIES806_13590), as in step 2 of module M00527.
(3) L-Aspartate 4-semialdehyde <=> L-Homoserine. L-Homoserine + NAD+ <=> L-Aspartate 4-semialdehyde + NADH + H+ (R01773, EC 1.1.1.3). Catalysed by homoserine dehydrogenase: NIES806_07440. Alternatively: L-Homoserine + NADP+ <=> L-Aspartate 4-semialdehyde + NADPH + H+ (R01775, EC 1.1.1.3). Catalysed by homoserine dehydrogenase: NIES806_07440.
(4) L-Homoserine <=> O-Phospho-L-homoserine. ATP + L-Homoserine <=> ADP + O-Phospho-L-homoserine (R01771, EC 2.7.1.39). Catalysed by homoserine kinase: NIES806_41930.
(5) O-Phospho-L-homoserine <=> L-Threonine. O-Phospho-L-homoserine + H2O <=> L-Threonine + Orthophosphate (R01466, EC 4.2.3.1). Catalysed by threonine synthase: NIES806_19700, NIES806_23980.

Ornithine-ammonia cycle (module M00978, complete in this genome):
(1) Ammonia <=> L-Glutamine. ATP + L-Glutamate + Ammonia <=> ADP + Orthophosphate + L-Glutamine (R00253, EC 6.3.1.2). Catalysed by glutamine synthetase: NIES806_37570.
(2) L-Glutamine <=> Carbamoyl phosphate. 2 ATP + L-Glutamine + HCO3- + H2O <=> 2 ADP + Orthophosphate + L-Glutamate + Carbamoyl phosphate (R00575, EC 6.3.5.5). Catalysed by carbamoyl-phosphate synthase large subunit: NIES806_00440; carbamoyl-phosphate synthase small subunit: NIES806_03260.
(3) Carbamoyl phosphate <=> L-Citrulline. Carbamoyl phosphate + L-Ornithine <=> Orthophosphate + L-Citrulline (R01398, EC 2.1.3.3). Catalysed by ornithine carbamoyltransferase: NIES806_37330.
(4) L-Citrulline <=> N-(L-Arginino)succinate. ATP + L-Citrulline + L-Aspartate <=> AMP + Diphosphate + N-(L-Arginino)succinate (R01954, EC 6.3.4.5). Catalysed by argininosuccinate synthase: NIES806_32520.
(5) N-(L-Arginino)succinate <=> L-Arginine. N-(L-Arginino)succinate <=> Fumarate + L-Arginine (R01086, EC 4.3.2.1). Catalysed by argininosuccinate lyase: NIES806_26870.
(6) L-Arginine <=> CO2 + Ammonia. L-Arginine + 2 H2O <=> L-Ornithine + CO2 + 2 Ammonia (R13308, EC 3.5.3.27). Catalysed by arginine dihydrolase / ornithine cyclodeaminase: NIES806_17560.

Leucine biosynthesis, 2-oxoisovalerate => 2-oxoisocaproate (module M00432, complete in this genome):
(1) 3-Methyl-2-oxobutanoic acid + Acetyl-CoA <=> alpha-Isopropylmalate. alpha-Isopropylmalate + CoA <=> Acetyl-CoA + 3-Methyl-2-oxobutanoic acid + H2O (R01213, EC 2.3.3.13). Catalysed by 2-isopropylmalate synthase: NIES806_06380, NIES806_15140.
(2) alpha-Isopropylmalate <=> (2R,3S)-3-Isopropylmalate. alpha-Isopropylmalate <=> 2-Isopropylmaleate + H2O (R03968, EC 4.2.1.33). Catalysed by 3-isopropylmalate/(R)-2-methylmalate dehydratase large subunit: NIES806_37880; 3-isopropylmalate/(R)-2-methylmalate dehydratase small subunit: NIES806_37870. Then: (2R,3S)-3-Isopropylmalate <=> 2-Isopropylmaleate + H2O (R04001, EC 4.2.1.33). Catalysed by 3-isopropylmalate/(R)-2-methylmalate dehydratase large subunit: NIES806_37880; 3-isopropylmalate/(R)-2-methylmalate dehydratase small subunit: NIES806_37870.
(3) (2R,3S)-3-Isopropylmalate => 4-Methyl-2-oxopentanoate. (2R,3S)-3-Isopropylmalate + NAD+ <=> (2S)-2-Isopropyl-3-oxosuccinate + NADH + H+ (R04426, EC 1.1.1.85). Catalysed by 3-isopropylmalate dehydrogenase: NIES806_36010. Then: 4-Methyl-2-oxopentanoate + CO2 <=> (2S)-2-Isopropyl-3-oxosuccinate (R01652). Non-enzymatic.

dTDP-L-Rha biosynthesis, Glc-1P => dTDP-L-Rha (module M00793, complete in this genome):
(1) D-Glucose 1-phosphate <=> dTDP-glucose. dTTP + D-Glucose 1-phosphate <=> Diphosphate + dTDP-glucose (R02328, EC 2.7.7.24). Catalysed by glucose-1-phosphate thymidylyltransferase: NIES806_16780.
(2) dTDP-glucose <=> dTDP-4-oxo-6-deoxy-D-glucose. dTDP-glucose <=> dTDP-4-oxo-6-deoxy-D-glucose + H2O (R06513, EC 4.2.1.46). Catalysed by dTDP-glucose 4,6-dehydratase: NIES806_22310.
(3) dTDP-4-oxo-6-deoxy-D-glucose <=> dTDP-4-dehydro-beta-L-rhamnose (R06514, EC 5.1.3.13). Catalysed by dTDP-4-dehydrorhamnose 3,5-epimerase: NIES806_09430, NIES806_16800.
(4) dTDP-4-dehydro-beta-L-rhamnose <=> dTDP-L-rhamnose. dTDP-L-rhamnose + NADP+ <=> dTDP-4-dehydro-beta-L-rhamnose + NADPH + H+ (R02777, EC 1.1.1.133). Catalysed by dTDP-4-dehydrorhamnose reductase: NIES806_16790.

C10-C20 isoprenoid biosynthesis, bacteria (module M00364, complete in this genome):
(1) Dimethylallyl diphosphate + Isopentenyl diphosphate <=> Geranyl diphosphate. Dimethylallyl diphosphate + Isopentenyl diphosphate <=> Diphosphate + Geranyl diphosphate (R01658, EC 2.5.1.1). Catalysed by geranylgeranyl diphosphate synthase, type II: NIES806_45500.
(2) Geranyl diphosphate + Isopentenyl diphosphate <=> trans,trans-Farnesyl diphosphate. Geranyl diphosphate + Isopentenyl diphosphate <=> Diphosphate + trans,trans-Farnesyl diphosphate (R02003, EC 2.5.1.10). Catalysed by geranylgeranyl diphosphate synthase, type II: NIES806_45500.
(3) trans,trans-Farnesyl diphosphate + Isopentenyl diphosphate <=> Geranylgeranyl diphosphate. trans,trans-Farnesyl diphosphate + Isopentenyl diphosphate <=> Diphosphate + Geranylgeranyl diphosphate (R02061, EC 2.5.1.29). Catalysed by geranylgeranyl diphosphate synthase, type II: NIES806_45500.

Cysteine biosynthesis, serine => cysteine (module M00021, complete in this genome):
(1) L-Serine <=> O-Acetyl-L-serine. L-Serine + Acetyl-CoA <=> O-Acetyl-L-serine + CoA (R00586, EC 2.3.1.30). Catalysed by serine O-acetyltransferase: NIES806_06830, NIES806_12840.
(2) O-Acetyl-L-serine + Hydrogen sulfide <=> L-Cysteine. O-Acetyl-L-serine + Hydrogen sulfide <=> L-Cysteine + Acetate (R00897, EC 2.5.1.47). Catalysed by cysteine synthase: NIES806_06490, NIES806_11900, NIES806_22110.

Zeaxanthin biosynthesis, lycopene => beta-carotene => zeaxanthin (module M01045, complete in this genome):
(1) Lycopene <=> gamma-Carotene (R05341, EC 5.5.1.19). Catalysed by lycopene cyclase CruA: NIES806_15810; lycopene cyclase CruP: NIES806_11330.
(2) gamma-Carotene <=> beta-Carotene (R03824, EC 5.5.1.19). Catalysed by lycopene cyclase CruA: NIES806_15810; lycopene cyclase CruP: NIES806_11330.
(3) beta-Carotene <=> beta-Cryptoxanthin. Reaction R07558.
(4) beta-Cryptoxanthin <=> Zeaxanthin. Reaction R07559.

Tocopherol/tocotorienol biosynthesis, homogentisate + phytyl/geranylgeranyl-PP => tocopherol/tocotorienol (module M00112, partly present):
(1) Phytyl diphosphate + Homogentisate <=> 2-Methyl-6-phytylquinol. Phytyl diphosphate + Homogentisate <=> 2-Methyl-6-phytylquinol + Diphosphate + CO2 (R07500, EC 2.5.1.115). Catalysed by homogentisate phytyltransferase / homogentisate geranylgeranyltransferase: NIES806_35100.
(2) 2-Methyl-6-phytylquinol <=> 2,3-Dimethyl-5-phytylquinol. Reaction R07501.
(3) 2,3-Dimethyl-5-phytylquinol <=> gamma-Tocopherol (R07502, EC 5.5.1.24). Catalysed by tocopherol cyclase: NIES806_09880.
(4) gamma-Tocopherol <=> alpha-Tocopherol. S-Adenosyl-L-methionine + gamma-Tocopherol <=> S-Adenosyl-L-homocysteine + alpha-Tocopherol (R07236, EC 2.1.1.95). Catalysed by tocopherol O-methyltransferase: NIES806_35090.
(5) From the product of step 1: 2-Methyl-6-phytylquinol <=> delta-Tocopherol (R07503, EC 5.5.1.24). Catalysed by tocopherol cyclase: NIES806_09880.
(6) delta-Tocopherol <=> beta-Tocopherol. delta-Tocopherol + S-Adenosyl-L-methionine <=> beta-Tocopherol + S-Adenosyl-L-homocysteine (R07504, EC 2.1.1.95). Catalysed by tocopherol O-methyltransferase: NIES806_35090.
(7) From the substrate of step 1: Geranylgeranyl diphosphate + Homogentisate <=> 6-Geranylgeranyl-2-methylbenzene-1,4-diol. Geranylgeranyl diphosphate + Homogentisate <=> Diphosphate + 6-Geranylgeranyl-2-methylbenzene-1,4-diol + CO2 (R10708, EC 2.5.1.116). Catalysed by homogentisate phytyltransferase / homogentisate geranylgeranyltransferase: NIES806_35100.
(8) 6-Geranylgeranyl-2-methylbenzene-1,4-diol <=> 6-Geranylgeranyl-2,3-dimethylbenzene-1,4-diol. Reaction R10710.
(9) 6-Geranylgeranyl-2,3-dimethylbenzene-1,4-diol <=> gamma-Tocotrienol. gamma-Tocotrienol <=> 6-Geranylgeranyl-2,3-dimethylbenzene-1,4-diol (R10624, EC 5.5.1.24). Catalysed by tocopherol cyclase: NIES806_09880.
(10) gamma-Tocotrienol <=> alpha-Tocotrienol. S-Adenosyl-L-methionine + gamma-Tocotrienol <=> S-Adenosyl-L-homocysteine + alpha-Tocotrienol (R10491, EC 2.1.1.95). Catalysed by tocopherol O-methyltransferase: NIES806_35090.
(11) From the product of step 7: 6-Geranylgeranyl-2-methylbenzene-1,4-diol <=> delta-Tocotrienol. delta-Tocotrienol <=> 6-Geranylgeranyl-2-methylbenzene-1,4-diol (R10623, EC 5.5.1.24). Catalysed by tocopherol cyclase: NIES806_09880.
(12) delta-Tocotrienol <=> beta-Tocotrienol. S-Adenosyl-L-methionine + delta-Tocotrienol <=> S-Adenosyl-L-homocysteine + beta-Tocotrienol (R10492, EC 2.1.1.95). Catalysed by tocopherol O-methyltransferase: NIES806_35090.

Histidine biosynthesis, PRPP => histidine (module M00026, partly present):
(1) 5-Phospho-alpha-D-ribose 1-diphosphate <=> 1-(5-Phospho-D-ribosyl)-ATP. 1-(5-Phospho-D-ribosyl)-ATP + Diphosphate <=> ATP + 5-Phospho-alpha-D-ribose 1-diphosphate (R01071, EC 2.4.2.17). Catalysed by ATP phosphoribosyltransferase: NIES806_07900; ATP phosphoribosyltransferase regulatory subunit: hisZ (NIES806_20660).
(2) 1-(5-Phospho-D-ribosyl)-ATP <=> Phosphoribosyl-AMP. 1-(5-Phospho-D-ribosyl)-ATP + H2O <=> Phosphoribosyl-AMP + Diphosphate (R04035, EC 3.6.1.31). Catalysed by phosphoribosyl-AMP cyclohydrolase / phosphoribosyl-ATP pyrophosphohydrolase: NIES806_06510.
(3) Phosphoribosyl-AMP <=> 5-(5-Phospho-D-ribosylaminoformimino)-1-(5-phosphoribosyl)-imidazole-4-carboxamide. Phosphoribosyl-AMP + H2O <=> 5-(5-Phospho-D-ribosylaminoformimino)-1-(5-phosphoribosyl)-imidazole-4-carboxamide (R04037, EC 3.5.4.19). Catalysed by phosphoribosyl-AMP cyclohydrolase: NIES806_05290; phosphoribosyl-AMP cyclohydrolase / phosphoribosyl-ATP pyrophosphohydrolase: NIES806_06510.
(4) 5-(5-Phospho-D-ribosylaminoformimino)-1-(5-phosphoribosyl)-imidazole-4-carboxamide <=> N-(5'-Phospho-D-1'-ribulosylformimino)-5-amino-1-(5''-phospho-D-ribosyl)-4-imidazolecarboxamide (R04640, EC 5.3.1.16). Catalysed by phosphoribosylformimino-5-aminoimidazole carboxamide ribotide isomerase: NIES806_13830.
(5) N-(5'-Phospho-D-1'-ribulosylformimino)-5-amino-1-(5''-phospho-D-ribosyl)-4-imidazolecarboxamide <=> D-erythro-1-(Imidazol-4-yl)glycerol 3-phosphate. N-(5'-Phospho-D-1'-ribulosylformimino)-5-amino-1-(5''-phospho-D-ribosyl)-4-imidazolecarboxamide + L-Glutamine <=> D-erythro-1-(Imidazol-4-yl)glycerol 3-phosphate + 1-(5'-Phosphoribosyl)-5-amino-4-imidazolecarboxamide + L-Glutamate (R04558, EC 4.3.2.10). Catalysed by imidazole glycerol-phosphate synthase subunit HisF: NIES806_32360; imidazole glycerol-phosphate synthase subunit HisH: hisH (NIES806_33120).
(6) D-erythro-1-(Imidazol-4-yl)glycerol 3-phosphate <=> 3-(Imidazol-4-yl)-2-oxopropyl phosphate. D-erythro-1-(Imidazol-4-yl)glycerol 3-phosphate <=> 3-(Imidazol-4-yl)-2-oxopropyl phosphate + H2O (R03457, EC 4.2.1.19). Catalysed by imidazoleglycerol-phosphate dehydratase: NIES806_34460.
(7) 3-(Imidazol-4-yl)-2-oxopropyl phosphate <=> L-Histidinol phosphate. L-Histidinol phosphate + 2-Oxoglutarate <=> 3-(Imidazol-4-yl)-2-oxopropyl phosphate + L-Glutamate (R03243, EC 2.6.1.9). Catalysed by histidinol-phosphate aminotransferase: NIES806_18490.
(8) L-Histidinol phosphate <=> L-Histidinol. Reaction R03013.
(9) L-Histidinol <=> L-Histidinal. L-Histidinol + NAD+ <=> L-Histidinal + NADH + H+ (R03012, EC 1.1.1.23). Catalysed by histidinol dehydrogenase: NIES806_19560.
(10) L-Histidinal <=> L-Histidine. L-Histidinal + H2O + NAD+ <=> L-Histidine + NADH + H+ (R01163, EC 1.1.1.23). Catalysed by histidinol dehydrogenase: NIES806_19560.

Valine/isoleucine biosynthesis, pyruvate => valine / 2-oxobutanoate => isoleucine (module M00019, partly present):
(1) Pyruvate <=> (S)-2-Acetolactate. (S)-2-Acetolactate + CO2 <=> 2 Pyruvate (R00226, EC 2.2.1.6). Catalysed by acetolactate synthase I/II/III large subunit: NIES806_00930, NIES806_16400; acetolactate synthase I/III small subunit: NIES806_29850.
(2) (S)-2-Acetolactate <=> 3-Hydroxy-3-methyl-2-oxobutanoic acid (R05071, EC 1.1.1.86). Catalysed by ketol-acid reductoisomerase: NIES806_01090.
(3) 3-Hydroxy-3-methyl-2-oxobutanoic acid <=> (R)-2,3-Dihydroxy-3-methylbutanoate. (R)-2,3-Dihydroxy-3-methylbutanoate + NADP+ <=> 3-Hydroxy-3-methyl-2-oxobutanoic acid + NADPH + H+ (R04440, EC 1.1.1.86). Catalysed by ketol-acid reductoisomerase: NIES806_01090.
- Alternative to steps 2-3: (S)-2-Acetolactate => (R)-2,3-Dihydroxy-3-methylbutanoate. (R)-2,3-Dihydroxy-3-methylbutanoate + NADP+ <=> (S)-2-Acetolactate + NADPH + H+ (R04439, EC 1.1.1.86). Catalysed by ketol-acid reductoisomerase: NIES806_01090.
(4) (R)-2,3-Dihydroxy-3-methylbutanoate <=> 3-Methyl-2-oxobutanoic acid. (R)-2,3-Dihydroxy-3-methylbutanoate <=> 3-Methyl-2-oxobutanoic acid + H2O (R04441, EC 4.2.1.9). Catalysed by dihydroxy-acid dehydratase: NIES806_03350.
(5) 3-Methyl-2-oxobutanoic acid <=> L-Valine. Reaction R01214.
(6) New starting compound: 2-Oxobutanoate <=> (S)-2-Aceto-2-hydroxybutanoate. Pyruvate + 2-Oxobutanoate <=> (S)-2-Aceto-2-hydroxybutanoate + CO2 (R08648, EC 2.2.1.6). Catalysed by acetolactate synthase I/II/III large subunit: NIES806_00930, NIES806_16400; acetolactate synthase I/III small subunit: NIES806_29850.
(7) (S)-2-Aceto-2-hydroxybutanoate <=> (R)-3-Hydroxy-3-methyl-2-oxopentanoate (R05069, EC 1.1.1.86). Catalysed by ketol-acid reductoisomerase: NIES806_01090.
(8) (R)-3-Hydroxy-3-methyl-2-oxopentanoate <=> (R)-2,3-Dihydroxy-3-methylpentanoate. (R)-2,3-Dihydroxy-3-methylpentanoate + NADP+ <=> (R)-3-Hydroxy-3-methyl-2-oxopentanoate + NADPH + H+ (R05068, EC 1.1.1.86). Catalysed by ketol-acid reductoisomerase: NIES806_01090.
(9) (R)-2,3-Dihydroxy-3-methylpentanoate <=> (S)-3-Methyl-2-oxopentanoic acid. (R)-2,3-Dihydroxy-3-methylpentanoate <=> (S)-3-Methyl-2-oxopentanoic acid + H2O (R05070, EC 4.2.1.9). Catalysed by dihydroxy-acid dehydratase: NIES806_03350.
(10) (S)-3-Methyl-2-oxopentanoic acid <=> L-Isoleucine. Reaction R02199.

Riboflavin biosynthesis, plants and bacteria, GTP => riboflavin/FMN/FAD (module M00125, partly present):
(1) GTP <=> 2,5-Diamino-6-(5-phospho-D-ribosylamino)pyrimidin-4(3H)-one. GTP + 4 H2O <=> Formate + 2,5-Diamino-6-(5-phospho-D-ribosylamino)pyrimidin-4(3H)-one + 2 Orthophosphate (R00425, EC 3.5.4.25). Catalysed by 3,4-dihydroxy 2-butanone 4-phosphate synthase / GTP cyclohydrolase II: NIES806_08610.
(2) 2,5-Diamino-6-(5-phospho-D-ribosylamino)pyrimidin-4(3H)-one <=> 5-Amino-6-(5'-phosphoribosylamino)uracil. 2,5-Diamino-6-(5-phospho-D-ribosylamino)pyrimidin-4(3H)-one + H2O <=> 5-Amino-6-(5'-phosphoribosylamino)uracil + Ammonia (R03459, EC 3.5.4.26). Catalysed by diaminohydroxyphosphoribosylaminopyrimidine deaminase / 5-amino-6-(5-phosphoribosylamino)uracil reductase: ribD (NIES806_24640).
(3) 5-Amino-6-(5'-phosphoribosylamino)uracil <=> 5-Amino-6-(5'-phospho-D-ribitylamino)uracil. 5-Amino-6-(5'-phospho-D-ribitylamino)uracil + NADP+ <=> 5-Amino-6-(5'-phosphoribosylamino)uracil + NADPH + H+ (R03458, EC 1.1.1.193). Catalysed by diaminohydroxyphosphoribosylaminopyrimidine deaminase / 5-amino-6-(5-phosphoribosylamino)uracil reductase: ribD.
(4) 5-Amino-6-(5'-phospho-D-ribitylamino)uracil <=> 5-Amino-6-(1-D-ribitylamino)uracil. Reaction R07280.
(5) New starting compound: D-Ribulose 5-phosphate <=> L-3,4-Dihydroxybutan-2-one 4-phosphate. D-Ribulose 5-phosphate <=> L-3,4-Dihydroxybutan-2-one 4-phosphate + Formate (R07281, EC 4.1.99.12). Catalysed by 3,4-dihydroxy 2-butanone 4-phosphate synthase / GTP cyclohydrolase II: NIES806_08610.
(6) 5-Amino-6-(1-D-ribitylamino)uracil + L-3,4-Dihydroxybutan-2-one 4-phosphate <=> 6,7-Dimethyl-8-(D-ribityl)lumazine. 5-Amino-6-(1-D-ribitylamino)uracil + L-3,4-Dihydroxybutan-2-one 4-phosphate <=> 6,7-Dimethyl-8-(D-ribityl)lumazine + 2 H2O + Orthophosphate (R04457, EC 2.5.1.78). Catalysed by 6,7-dimethyl-8-ribityllumazine synthase: NIES806_35670.
(7) 6,7-Dimethyl-8-(D-ribityl)lumazine <=> Riboflavin. 2 6,7-Dimethyl-8-(D-ribityl)lumazine <=> Riboflavin + 5-Amino-6-(1-D-ribitylamino)uracil (R00066, EC 2.5.1.9). Catalysed by riboflavin synthase: NIES806_04070.
(8) Riboflavin <=> FMN. ATP + Riboflavin <=> ADP + FMN (R00549, EC 2.7.1.26). Catalysed by riboflavin kinase / FMN adenylyltransferase: NIES806_19260.
(9) FMN <=> FAD. ATP + FMN <=> Diphosphate + FAD (R00161, EC 2.7.7.2). Catalysed by riboflavin kinase / FMN adenylyltransferase: NIES806_19260.

Photorespiration (module M00532, partly present):
(1) D-Ribulose 1,5-bisphosphate <=> 2-Phosphoglycolate + 3-Phospho-D-glycerate. D-Ribulose 1,5-bisphosphate + Oxygen <=> 3-Phospho-D-glycerate + 2-Phosphoglycolate (R03140, EC 4.1.1.39). Catalysed by ribulose-bisphosphate carboxylase large chain: NIES806_02580; ribulose-bisphosphate carboxylase small chain: NIES806_02560.
(2) 2-Phosphoglycolate <=> Glycolate. 2-Phosphoglycolate + H2O <=> Glycolate + Orthophosphate (R01334, EC 3.1.3.18). Catalysed by phosphoglycolate phosphatase: NIES806_28190, NIES806_34900, NIES806_43790.
(3) Glycolate + Oxygen <=> Glyoxylate + Hydrogen peroxide (R00475, EC 1.1.3.15). Catalysed by glycolate dehydrogenase FAD-linked subunit: NIES806_31290; glycolate dehydrogenase FAD-binding subunit: NIES806_45990; glycolate dehydrogenase iron-sulfur subunit: NIES806_46000.
(4) Hydrogen peroxide <=> Oxygen. Reaction R00009.
(5) From the product of step 3: Glyoxylate + L-Glutamate <=> 2-Oxoglutarate + Glycine. Glycine + 2-Oxoglutarate <=> Glyoxylate + L-Glutamate (R00372, EC 2.6.1.44). Catalysed by alanine-glyoxylate transaminase / serine-glyoxylate transaminase / serine-pyruvate transaminase: NIES806_17930.
- Alternative to step 5: Glyoxylate => Glycine. L-Alanine + Glyoxylate <=> Pyruvate + Glycine (R00369, EC 2.6.1.44). Catalysed by alanine-glyoxylate transaminase / serine-glyoxylate transaminase / serine-pyruvate transaminase: NIES806_17930.
(6) Glycine <=> L-Serine. 5,10-Methylenetetrahydrofolate + Glycine + H2O <=> Tetrahydrofolate + L-Serine (R00945, EC 2.1.2.1). Catalysed by glycine hydroxymethyltransferase: NIES806_45400.
(7) L-Serine + Glyoxylate <=> Hydroxypyruvate + Glycine (R00588, EC 2.6.1.45). Catalysed by alanine-glyoxylate transaminase / serine-glyoxylate transaminase / serine-pyruvate transaminase: NIES806_17930.
(8) Hydroxypyruvate <=> D-Glycerate. Reaction R01388 or R01392.
(9) D-Glycerate <=> 3-Phospho-D-glycerate. ATP + D-Glycerate <=> ADP + 3-Phospho-D-glycerate (R01514, EC 2.7.1.31). Catalysed by D-glycerate 3-kinase: NIES806_46600.
(10) From the product of step 7: Glycine <=> Ammonia. Glycine + Tetrahydrofolate + NAD+ <=> 5,10-Methylenetetrahydrofolate + Ammonia + CO2 + NADH + H+ (R01221, EC 1.4.1.27). Catalysed by glycine cleavage system P protein (glycine dehydrogenase): NIES806_18180; dihydrolipoyl dehydrogenase: NIES806_20780; glycine cleavage system T protein (aminomethyltransferase): NIES806_42400.

Shikimate pathway, phosphoenolpyruvate + erythrose-4P => chorismate (module M00022, partly present):
(1) Phosphoenolpyruvate + D-Erythrose 4-phosphate <=> 2-Dehydro-3-deoxy-D-arabino-heptonate 7-phosphate. Phosphoenolpyruvate + D-Erythrose 4-phosphate + H2O <=> 2-Dehydro-3-deoxy-D-arabino-heptonate 7-phosphate + Orthophosphate (R01826, EC 2.5.1.54). Catalysed by 3-deoxy-7-phosphoheptulonate synthase: NIES806_09840; 3-deoxy-7-phosphoheptulonate synthase: NIES806_23810.
(2) 2-Dehydro-3-deoxy-D-arabino-heptonate 7-phosphate <=> 3-Dehydroquinate. 2-Dehydro-3-deoxy-D-arabino-heptonate 7-phosphate <=> 3-Dehydroquinate + Orthophosphate (R03083, EC 4.2.3.4). Catalysed by 3-dehydroquinate synthase: NIES806_46720.
(3) 3-Dehydroquinate <=> 3-Dehydroshikimate. 3-Dehydroquinate <=> 3-Dehydroshikimate + H2O (R03084, EC 4.2.1.10). Catalysed by 3-dehydroquinate dehydratase II: NIES806_03980.
(4) 3-Dehydroshikimate <=> Shikimate. Reaction R02413.
(5) Shikimate <=> Shikimate 3-phosphate. ATP + Shikimate <=> ADP + Shikimate 3-phosphate (R02412, EC 2.7.1.71). Catalysed by shikimate kinase: NIES806_24220.
(6) Shikimate 3-phosphate <=> 5-O-(1-Carboxyvinyl)-3-phosphoshikimate. Phosphoenolpyruvate + Shikimate 3-phosphate <=> Orthophosphate + 5-O-(1-Carboxyvinyl)-3-phosphoshikimate (R03460, EC 2.5.1.19). Catalysed by 3-phosphoshikimate 1-carboxyvinyltransferase: NIES806_07770.
(7) 5-O-(1-Carboxyvinyl)-3-phosphoshikimate <=> Chorismate. 5-O-(1-Carboxyvinyl)-3-phosphoshikimate <=> Chorismate + Orthophosphate (R01714, EC 4.2.3.5). Catalysed by chorismate synthase: NIES806_20910.

Pantothenate biosynthesis, valine/L-aspartate => pantothenate (module M00119, partly present):
(1) L-Valine <=> 3-Methyl-2-oxobutanoic acid. Reaction R01214.
(2) 3-Methyl-2-oxobutanoic acid <=> 2-Dehydropantoate. 5,10-Methylenetetrahydrofolate + 3-Methyl-2-oxobutanoic acid + H2O <=> Tetrahydrofolate + 2-Dehydropantoate (R01226, EC 2.1.2.11). Catalysed by 3-methyl-2-oxobutanoate hydroxymethyltransferase: NIES806_02590.
(3) 2-Dehydropantoate <=> (R)-Pantoate. (R)-Pantoate + NADP+ <=> 2-Dehydropantoate + NADPH + H+ (R02472, EC 1.1.1.169). Catalysed by 2-dehydropantoate 2-reductase: NIES806_11250.
(4) New starting compound: L-Aspartate <=> beta-Alanine. L-Aspartate <=> beta-Alanine + CO2 (R00489, EC 4.1.1.11). Catalysed by aspartate 1-decarboxylase: NIES806_25130.
(5) (R)-Pantoate + beta-Alanine <=> Pantothenate. ATP + (R)-Pantoate + beta-Alanine <=> AMP + Diphosphate + Pantothenate (R02473, EC 6.3.2.1). Catalysed by pantoate ligase / CMP/dCMP kinase: NIES806_01710.

Phenylalanine biosynthesis, chorismate => phenylpyruvate => phenylalanine (module M00024, partly present):
(1) Chorismate <=> Prephenate (R01715, EC 5.4.99.5). Catalysed by chorismate mutase: NIES806_36490.
(2) Prephenate <=> Phenylpyruvate. Prephenate <=> Phenylpyruvate + H2O + CO2 (R01373, EC 4.2.1.51). Catalysed by prephenate dehydratase: NIES806_46210.
(3) Phenylpyruvate <=> L-Phenylalanine. L-Phenylalanine + 2-Oxoglutarate <=> Phenylpyruvate + L-Glutamate (R00694, EC 2.6.1.1, 2.6.1.9). Catalysed by aspartate aminotransferase: NIES806_00970; histidinol-phosphate aminotransferase: NIES806_18490.

Trehalose biosynthesis, D-glucose-1P => trehalose (module M00565, partly present):
(1) D-Glucose 1-phosphate <=> ADP-glucose. ATP + D-Glucose 1-phosphate <=> Diphosphate + ADP-glucose (R00948, EC 2.7.7.27). Catalysed by glucose-1-phosphate adenylyltransferase: NIES806_38300.
(2) ADP-glucose <=> Amylose. ADP-glucose + Amylose <=> ADP + Amylose (R02421, EC 2.4.1.21). Catalysed by starch synthase: NIES806_34830.
(3) Amylose <=> Starch (R02110, EC 2.4.1.18). Catalysed by 1,4-alpha-glucan branching enzyme: NIES806_05960; 1,4-alpha-glucan branching enzyme: NIES806_20050.
(4) Starch <=> Maltodextrin. Reaction R11261.
(5) Maltodextrin <=> 1-alpha-D-[(1->4)-alpha-D-Glucosyl](n-1)-alpha-D-glucopyranoside. Reaction R01824.
(6) 1-alpha-D-[(1->4)-alpha-D-Glucosyl](n-1)-alpha-D-glucopyranoside <=> alpha,alpha-Trehalose. Reaction R11256.

Further reactions:
- trans,trans-Farnesyl diphosphate <=> Presqualene diphosphate. 2 trans,trans-Farnesyl diphosphate <=> Diphosphate + Presqualene diphosphate (R00702, EC 2.5.1.21). Catalysed by farnesyl-diphosphate farnesyltransferase: NIES806_47200.
- Presqualene diphosphate <=> Squalene. Presqualene diphosphate + NADPH + H+ <=> Diphosphate + Squalene + NADP+ (R02872, EC 2.5.1.21). Catalysed by farnesyl-diphosphate farnesyltransferase: NIES806_47200.
- trans-Anhydromevalonate 5-phosphate <=> Isopentenyl phosphate. trans-Anhydromevalonate 5-phosphate <=> Isopentenyl phosphate + CO2 (R12895, EC 4.1.1.126). Catalysed by flavin prenyltransferase: NIES806_24250.
- Chorismate <=> 4-Hydroxybenzoate. 4-Hydroxybenzoate + Pyruvate <=> Chorismate (R01302, EC 4.1.3.40). Catalysed by chorismate lyase: NIES806_37610.
